pyruvate fermentation to acetate IV in an organism or community that the file does not name
Subsystem of output_pathwaytools_LF82 (PaulineGHG/aucomana), a genome-scale metabolic model of an organism or community that the file does not name. It holds 3 reactions and 6 genes.

reaction | equation | compartment | EC | gene rule | PMID
acetate kinase | ATP + acetate <-> ADP + acetyl phosphate | cytosol | - | (LF82_0017) or (LF82_2233) | -
Phosphate acetyltransferase | phosphate + acetyl-CoA <-> acetyl phosphate + CoA | cytosol | - | LF82_1763 | -
Formate acetyltransferase 2 | formate + acetyl-CoA <-> pyruvate + CoA | cytosol | - | (LF82_2650) or (LF82_1622) or (LF82_1624) | -